One subsystem of AGORA2 Escherichia coli MP021017 6, a genome-scale metabolic model of Escherichia coli MP021017 6, version 2.01: 8 reactions and 9 genes.

1. UDP-apiose:apigenin 7-O-beta-D-glucoside 2-O-beta-D-apiofuranosyltransferase
   Apigenin 7-O-beta-D-glucoside + UDP-apiose <=> Apigenin 7-O-[beta-D-apiosyl-(1->2)-beta-D-glucoside] + H+ + UDP  (cytosol)
   Genes: ECMP0210176_RS02245

2. ATP:L-arabinose 1-phosphotransferase
   L-arabinose + ATP <=> ADP + beta-L-Arabinose 1-phosphate  (cytosol)
   Genes: WP_001686947.1 or ECMP0210176_RS22310

3. a-galactosidase (stachyose), EC 3.2.1.22
   H2O + Stachyose <=> D-Galactose + Raffinose  (cytosol)
   Genes: ECMP0210176_RS24675 or WP_001687048.1 or ECMP0210176_RS23410

4. Raffinose galactohydrolase, EC 3.2.1.22
   H2O + Raffinose => D-Galactose + Sucrose  (cytosol)
   Genes: ECMP0210176_RS24675 or WP_001687048.1 or ECMP0210176_RS23410

5. sucrose hydrolyzing enzyme, EC 3.2.1.26
   H2O + Sucrose => D-Fructose + D-glucose  (cytosol)
   Genes: ECMP0210176_RS03740

6. raffinose hydrolyzing enzyme, EC 3.2.1.26
   H2O + Raffinose => D-Fructose + Melibiose  (cytosol)
   Genes: ECMP0210176_RS24685

7. a-galactosidase (melibiose), EC 3.2.1.22
   H2O + Melibiose => D-Galactose + D-glucose  (cytosol)
   Genes: ECMP0210176_RS23410 or ECMP0210176_RS24675 or WP_001687048.1

8. Vicianin hydrolase
   Benzaldehyde cyanohydrin + Vicianose <=> H2O + (R)-Vicianin  (cytosol)
   Genes: ECMP0210176_RS21165

Subsystem: Plant polysaccharide degradation